One subsystem of Path2Models BMID000000141662, a genome-scale metabolic model of Lactococcus lactis subsp. lactis (strain KF147): 1 reaction and 1 gene.
The model assigns no subsystems; reactions are grouped by the KEGG pathway of their KEGG reaction, so a group may be only a fragment of its pathway. Arrows are two-way because the pipeline did not curate directions.

- H(+) + L-aspartate(1-) <=> CO(2) + beta-alanine zwitterion in the intracellular. L-aspartate 1-carboxy-lyase (beta-alanine-forming) (EC 4.1.1.11, 4.1.1.15), encoded by LLKF_1356.

Subsystem: beta-Alanine metabolism